AGORA2 Erysipelotrichaceae nov ERR2230108, a genome-scale metabolic model of Erysipelotrichaceae nov ERR2230108: subsystems with one or two reactions

Pentose and glucuronate interconversions
1. L-arabinitol:NADP oxidoreductase, EC 1.1.1.21
   L-arabinitol + NADP+ <-> L-arabinose + H+ + NADPH  (cytosol)
   Genes: ERR2230108.contigs.RAST.CDS.2339
2. UDPglucoseNAD+ oxidoreductase, EC 1.1.1.22
   H2O + 2 NAD+ + UDPglucose <-> 3 H+ + 2 NADH + UDP-D-glucuronate  (cytosol)

Fatty acid oxidation
1. Acetyl Coenzyme A Acp Transacylase, EC 2.3.1.38
   acyl carrier protein + Acetyl-CoA <-> Acetyl-ACP + CoA  (cytosol)
   Genes: ERR2230108.contigs.RAST.CDS.1600 and ERR2230108.contigs.RAST.CDS.1595
2. Malonyl Coenzyme A-Acp Transacylase, EC 2.3.1.85
   acyl carrier protein + Malonyl-CoA <-> CoA + Malonyl-[acyl-carrier protein]  (cytosol)
   Genes: ERR2230108.contigs.RAST.CDS.1597

Glutathione metabolism
1. Alanyl Aminopeptidase (Cys-Gly), EC 3.4.11.1, 3.4.11.2, 3.4.11.23, 3.4.13.-, 3.4.13.18
   L-cysteinylglycine + H2O -> L-cysteine + Glycine  (cytosol)
   Genes: (ERR2230108.contigs.RAST.CDS.1218 or ERR2230108.contigs.RAST.CDS.976) or (ERR2230108.contigs.RAST.CDS.2059 or ERR2230108.contigs.RAST.CDS.2704 or ERR2230108.contigs.RAST.CDS.788) or ERR2230108.contigs.RAST.CDS.1903
2. Gamma-glutamyltransferase, EC 2.3.2.2
   L-cysteinylglycine + L-glutamate -> Reduced glutathione + H2O  (cytosol)

Biotin metabolism
1. biotin-carboxyl-carrier-protein:carbon-dioxide ligase (ADP-forming)
   Holocarboxylase (biotin covalent bound to Lys residue of apoC) + ATP + Bicarbonate -> ADP + Carboxybiotin-carboxyl-carrier protein + H+ + phosphate  (cytosol)
   Genes: ERR2230108.contigs.RAST.CDS.1593 and unknown gene and ERR2230108.contigs.RAST.CDS.1603 and ERR2230108.contigs.RAST.CDS.1604

Benzoate degradation
1. 4-carboxymuconolactone decarboxylase, EC 4.1.1.44
   2-Carboxy-2,5-dihydro-5-oxofuran-2-acetate + H+ -> 5-Oxo-4,5-dihydrofuran-2-acetate + CO2  (cytosol)
   Genes: ERR2230108.contigs.RAST.CDS.1144

Heme synthesis
1. Coproporphyrinogen Oxidase (O2 Required), EC 1.3.3.3
   Coproporphyrinogen III + 2 H+ + O2 -> 2 CO2 + 2 H2O + Protoporphyrinogen IX  (cytosol)
   Genes: ERR2230108.contigs.RAST.CDS.1296

Nucleotide sugar metabolism
1. Glucose-1-Phosphate Thymidylyltransferase, EC 2.7.7.24
   dTTP + D-Glucose 1-phosphate + H+ -> dTDP-glucose(2-) + Diphosphate  (cytosol)
   Genes: ERR2230108.contigs.RAST.CDS.1033
2. DTDPglucose 4, 6-Dehydratase, EC 4.2.1.46
   dTDP-glucose(2-) -> dTDP-4-dehydro-6-deoxy-alpha-D-glucose(2-) + H2O  (cytosol)
   Genes: ERR2230108.contigs.RAST.CDS.1031

tRNA Charging
1. Glutamyl-tRNA synthetase, EC 6.1.1.17
   ATP + L-glutamate + tRNA (Glu) -> AMP + L-Glutamyl-tRNA(Glu) + Diphosphate  (cytosol)
   Genes: ERR2230108.contigs.RAST.CDS.2252

Miscellaneous
1. Carboxylic Acid Dissociation, EC 4.2.1.1
   CO2 + H2O <-> H+ + Bicarbonate  (cytosol)

Propanoate metabolism
1. 2-Oxobutanoate formate lyase, EC 2.3.1.54
   2-Oxobutanoate + CoA -> Formate + Propanoyl-CoA  (cytosol)
   Genes: ERR2230108.contigs.RAST.CDS.2324 or ERR2230108.contigs.RAST.CDS.1517 or ERR2230108.contigs.RAST.CDS.1259
2. Propionate kinase, EC 2.7.2.1
   ADP + Propanoyl phosphate <-> ATP + Propionate  (cytosol)
   Genes: ERR2230108.contigs.RAST.CDS.2836 or ERR2230108.contigs.RAST.CDS.2661

Butanoate metabolism
1. acetoacetyl-CoA reductase reversible
   Acetoacetyl-CoA + H+ + NADPH -> (S)-3-hydroxybutanoyl-CoA(4-) + NADP+  (cytosol)
   Genes: ERR2230108.contigs.RAST.CDS.365

Oxidative phosphorylation
1. Inorganic Diphosphatase, EC 3.6.1.1
   H2O + Diphosphate -> H+ + 2 phosphate  (cytosol)
   Genes: ERR2230108.contigs.RAST.CDS.1012 or ERR2230108.contigs.RAST.CDS.2222 or ERR2230108.contigs.RAST.CDS.763

Selenoamino acid metabolism
1. Selenophosphate Synthase, EC 2.7.9.3
   ATP + H2O + Selenide -> AMP + phosphate + Selenophosphate  (cytosol)
   Genes: ERR2230108.contigs.RAST.CDS.2427

Lipopolysaccharide biosynthesis
1. dTDP-4-dehydrorhamnose reductase, reversible, EC 1.1.1.133
   dTDP-4-dehydro-6-deoxy-L-mannose(2-) + H+ + NADPH <-> dTDP-L-rhamnose + NADP+  (cytosol)
   Genes: ERR2230108.contigs.RAST.CDS.1676 or ERR2230108.contigs.RAST.CDS.607

ROS detoxification
1. hydrogen peroxide reductase (thioredoxin), EC 1.11.1.7
   Hydrogen peroxide + Reduced thioredoxin -> 2 H2O + Oxidized thioredoxin  (cytosol)
   Genes: ERR2230108.contigs.RAST.CDS.2009

Sulfur metabolism
1. Thioredoxin reductase (EC 1.8.1.9)
   H+ + NADPH + Oxidized thioredoxin <-> NADP+ + Reduced thioredoxin  (cytosol)
   Genes: ERR2230108.contigs.RAST.CDS.298

Unassigned
1. ATP:(R)-Glycerate 3-Phosphotransferase Ec:2.7.1.31
   ATP + D-glycerate -> 3-Phospho-D-glycerate + ADP + H+  (cytosol)
   Genes: ERR2230108.contigs.RAST.CDS.1466